Transport, extracellular in an organism or community that the file does not name
Subsystem of Veith2015 - Genome-scale metabolic model of Enterococcus faecalis V583 (Clem-Jos/pairwise_tool_comp), a genome-scale metabolic model of an organism or community that the file does not name. It holds 23 reactions and 16 genes.
The model file names no subsystems; reactions are grouped by the subsystem or pathway that their identifiers have in BiGG, VMH, KEGG or MetaCyc, so a group may be only a fragment of its pathway.

1. L-aspartate transport in via proton symport (ASPt6)
   asp L e [extracellular] + h e [extracellular] <-> asp L c [cytoplasm] + h c [cytoplasm]
   Genes: COBRAProtein211

2. cytosine transport in/out via proton symporter (CSNt6)
   csn e [extracellular] + h e [extracellular] <-> csn c [cytoplasm] + h c [cytoplasm]
   Genes: COBRAProtein309 and COBRAProtein225 and COBRAProtein226

3. glycolate transport via proton symport, reversible (GLYCLTt2r)
   glyclt e [extracellular] + h e [extracellular] <-> glyclt c [cytoplasm] + h c [cytoplasm]
   Genes: unknown gene

4. L-glutamate transport in/out via proton symporter (GLUt6)
   glu L e [extracellular] + h e [extracellular] <-> glu L c [cytoplasm] + h c [cytoplasm]
   Genes: COBRAProtein414 or COBRAProtein415 or COBRAProtein211

5. pyruvate reversible transport via proton symport (PYRt2)
   h e [extracellular] + pyr e [extracellular] <-> h c [cytoplasm] + pyr c [cytoplasm]
   Genes: unknown gene

6. Pantothenate reversible transport via proton symport (PNTOt2)
   h e [extracellular] + pnto R e [extracellular] <-> h c [cytoplasm] + pnto R c [cytoplasm]
   Genes: COBRAProtein648

7. guanosine transport in/out via proton symporter (GSNt)
   gsn e [extracellular] + h e [extracellular] -> gsn c [cytoplasm] + h c [cytoplasm]
   Genes: COBRAProtein225 and COBRAProtein226

8. CO2 transport out via diffusion (CO2t)
   co2 e [extracellular] <-> co2 c [cytoplasm]
   Genes: unknown gene

9. formate transport via proton symport (or antiport depending on reaction direction) (FORt)
   for e [extracellular] <-> for c [cytoplasm]
   Genes: COBRAProtein273 or COBRAProtein271 or COBRAProtein272

10. guanine transport in via proton symport (GUAt2)
   gua e [extracellular] + h e [extracellular] -> gua c [cytoplasm] + h c [cytoplasm]
   Genes: COBRAProtein299

11. malate transport in via proton symport (MALt)
   h e [extracellular] + mal L e [extracellular] -> h c [cytoplasm] + mal L c [cytoplasm]
   Genes: COBRAProtein322

12. hydrogen sulfide diffusion (H2St)
   h2s c [cytoplasm] <-> hydrogen sulfide [extracellular]

13. adenine transporter (ADEt)
   ade e [extracellular] <-> ade c [cytoplasm]
   Genes: unknown gene

14. hypoxanthine transport in via proton symport (HXANt2)
   h e [extracellular] + hxan e [extracellular] -> h c [cytoplasm] + hxan c [cytoplasm]
   Genes: COBRAProtein299

15. uridine transport in/out via proton symporter (URIt)
   h e [extracellular] + uri e [extracellular] -> h c [cytoplasm] + uri c [cytoplasm]
   Genes: COBRAProtein225 and COBRAProtein226

16. fumarate transport in via proton symport (FUMt)
   fum e [extracellular] + h e [extracellular] -> fum c [cytoplasm] + h c [cytoplasm]
   Genes: COBRAProtein322

17. ribose transport in via proton symporter (RIBt2)
   h e [extracellular] + rib D e [extracellular] -> h c [cytoplasm] + rib D c [cytoplasm]
   Genes: COBRAProtein500

18. Biotin uptake (BTNt2i)
   btn e [extracellular] + h e [extracellular] -> btn c [cytoplasm] + h c [cytoplasm]
   Genes: COBRAProtein503

19. ammonium transporter family protein (NH4t)
   nh4 e [extracellular] <-> nh4 c [cytoplasm]
   Genes: COBRAProtein508

20. phenylacetaldehyde transport (PACALDt)
   pacald c [cytoplasm] <-> pacald e [extracellular]
   Genes: unknown gene

21. Nicotinic acid uptake (NACUP)
   nac e [extracellular] -> nac c [cytoplasm]
   Genes: COBRAProtein622

22. O2 transport in via diffusion (O2t)
   o2 e [extracellular] <-> o2 c [cytoplasm]
   Genes: unknown gene

23. acetaldehyde reversible transport (ACALDt)
   acald e [extracellular] <-> acald c [cytoplasm]
   Genes: unknown gene

Genes: COBRAProtein211, COBRAProtein225, COBRAProtein226, COBRAProtein273, COBRAProtein271, COBRAProtein272, COBRAProtein299, COBRAProtein309, COBRAProtein322, COBRAProtein414, COBRAProtein415, COBRAProtein500, COBRAProtein503, COBRAProtein508, COBRAProtein622, COBRAProtein648